Path2Models BMID000000141979: Purine metabolism
Organism: Mycoplasma fermentans (strain M64)
44 reactions and 34 genes.
The model assigns no subsystems; reactions are grouped by the KEGG pathway of their KEGG reaction, so a group may be only a fragment of its pathway. Arrows are two-way because the pipeline did not curate directions.

- pyruvate + ATP <-> H(+) + ADP + phosphoenolpyruvate in the intracellular. ATP:pyruvate 2-O-phosphotransferase (EC 2.7.1.40), encoded by MfeM64YM_0189 or MetaCyc_GH8M_199_MONOMER.
- H(+) + pyruvate + GTP <-> H(+) + GDP(2-) + phosphoenolpyruvate in the intracellular. GTP:pyruvate 2-O-phosphotransferase (EC 2.7.1.40), encoded by MfeM64YM_0189.
- H(+) + GMP(3-) + ATP <-> GDP(2-) + ADP in the intracellular. ATP:GMP phosphotransferase (EC 2.7.4.8), encoded by MfeM64YM_0903 or MetaCyc_GH8M_940_MONOMER.
- H(+) + GTP + ADP <-> ATP + GDP(2-) in the intracellular. ATP:GDP phosphotransferase (EC 2.7.4.6, 2.7.4.8), encoded by MfeM64YM_0189.
- H(+) + H2O + GTP <-> H(+) + GDP(2-) + phosphate in the intracellular. GTP phosphohydrolase (EC 3.6.1.15, 3.6.1.3, 3.6.1.5, 3.6.5.-, 3.6.5.1, 3.6.5.2, 3.6.5.3, 3.6.5.4, 3.6.5.5, 3.6.5.6, 3.6.5.n1), encoded by MetaCyc_GH8M_900_MONOMER.
- H(+) + IMP(2-) + L-aspartate(1-) + GTP <-> 2 H(+) + GDP(2-) + N(6)-(1,2-dicarboxylatoethyl)-AMP(4-) + phosphate in the intracellular. IMP:L-aspartate ligase (GDP-forming) (EC 6.3.4.4), no gene assigned.
- AMP + fumarate(2-) <-> N(6)-(1,2-dicarboxylatoethyl)-AMP(4-) in the intracellular. N6-(1,2-dicarboxyethyl)AMP AMP-lyase (fumarate-forming) (EC 4.3.2.2), no gene assigned.
- pyruvate + dGTP(3-) <-> H(+) + dGDP + phosphoenolpyruvate in the intracellular. dGTP:pyruvate 2-O-phosphotransferase (EC 2.7.1.40), encoded by MfeM64YM_0189.
- dGDP + ADP <-> ATP + dGMP(2-) in the intracellular. ATP:dGMP phosphotransferase (EC 2.7.4.12, 2.7.4.8), encoded by MfeM64YM_0903.
- H(+) + dGMP(2-) + ADP <-> ATP + 2'-deoxyguanosine in the intracellular. ATP:deoxyguanosine 5'-phosphotransferase (EC 2.7.1.113, 2.7.1.74), encoded by MetaCyc_GH8M_527_MONOMER or MetaCyc_GH8M_528_MONOMER.
- guanine + 2-deoxy-alpha-D-ribose 1-phosphate(2-) <-> 2'-deoxyguanosine + phosphate in the intracellular. Deoxyguanosine:orthophosphate ribosyltransferase (EC 2.4.2.1, 2.4.2.4), encoded by MfeM64YM_0162 or MfeM64YM_0503.
- H(+) + ATP + dGDP <-> dGTP(3-) + ADP in the intracellular. ATP:dGDP phosphotransferase (EC 2.7.4.6), encoded by MfeM64YM_0189.
- diphosphate(3-) + DNA <-> dGTP(3-) + DNA in the intracellular. Deoxyguanosine 5'-triphosphate:DNA deoxynucleotidyltransferase (DNA-directed) (EC 2.7.7.7), encoded by MfeM64YM_0002 or MfeM64YM_0635 or MfeM64YM_0872 or MfeM64YM_0873 or MfeM64YM_0971 or MfeM64YM_0975 or MfeM64YM_1029.
- diphosphate(3-) + DNA <-> dATP + DNA in the intracellular. Deoxyadenosine 5'-triphosphate:DNA deoxynucleotidyltransferase (DNA-directed) (EC 2.7.7.7), encoded by MfeM64YM_0002 or MfeM64YM_0635 or MfeM64YM_0872 or MfeM64YM_0873 or MfeM64YM_0971 or MfeM64YM_0975 or MfeM64YM_1029.
- pyruvate + dATP <-> H(+) + dADP + phosphoenolpyruvate in the intracellular. dATP:pyruvate 2-O-phosphotransferase (EC 2.7.1.40), encoded by MfeM64YM_0189.
- dADP + ADP <-> ATP + dAMP in the intracellular. ATP:dAMP phosphotransferase (EC 2.7.4.11, 2.7.4.3), encoded by MfeM64YM_0741.
- ATP + dADP <-> dATP + ADP in the intracellular. ATP:dADP phosphotransferase (EC 2.7.4.6), encoded by MfeM64YM_0189.
- thioredoxin + ADP <-> thioredoxin disulfide + H2O + dADP in the intracellular. 2'-Deoxyadenosine 5'-diphosphate:oxidized-thioredoxin 2'-oxidoreductase (EC 1.17.4.1), no gene assigned.
- H(+) + AMP + 5-phosphoribosyl diphosphate <-> ATP + D-ribose 5-phosphate in the intracellular. ATP:D-ribose-5-phosphate diphosphotransferase (EC 2.7.6.1), encoded by MfeM64YM_0962 or MetaCyc_GH8M_999_MONOMER.
- alpha-D-ribose 1-phosphate(2-) <-> D-ribose 5-phosphate in the intracellular. D-Ribose 1,5-phosphomutase (EC 5.4.2.2, 5.4.2.7), encoded by MfeM64YM_0632 or MetaCyc_GH8M_650_MONOMER.
- hypoxanthine + D-ribose 5-phosphate <-> IMP(2-) + H2O in the intracellular. 5'-Inosinate phosphoribohydrolase (EC 3.2.2.12), encoded by MfeM64YM_0509.
- hypoxanthine + 5-phosphoribosyl diphosphate <-> diphosphate(3-) + IMP(2-) in the intracellular. IMP:diphosphate phospho-D-ribosyltransferase (EC 2.4.2.8), encoded by MfeM64YM_0509 or MetaCyc_GH8M_526_MONOMER.
- ATP + A 3'-phosphopolynucleotide <-> diphosphate(3-) + A 3'-phosphopolynucleotide in the intracellular. ATP:polynucleotide adenylyltransferase (EC 2.7.7.19, 2.7.7.48, 2.7.7.6), encoded by MfeM64YM_0305 or MfeM64YM_0306 or MfeM64YM_0735.
- A 3'-phosphopolynucleotide + GTP <-> diphosphate(3-) + A 3'-phosphopolynucleotide in the intracellular. GTP:RNA guanylyltransferase (DNA-directed) (EC 2.7.7.48, 2.7.7.6), encoded by MfeM64YM_0305 or MfeM64YM_0306 or MfeM64YM_0735.
- adenine + 5-phosphoribosyl diphosphate <-> diphosphate(3-) + AMP in the intracellular. AMP:diphosphate phospho-D-ribosyltransferase (EC 2.4.2.7, 2.4.2.8), encoded by MfeM64YM_0075 or MetaCyc_GH8M_81_MONOMER.
- 9H-xanthine + 5-phosphoribosyl diphosphate <-> diphosphate(3-) + 5'-xanthylate(2-) in the intracellular. XMP:pyrophosphate phosphoribosyltransferase (EC 2.4.2.22, 2.4.2.8), encoded by MfeM64YM_0509.
- guanine + 5-phosphoribosyl diphosphate <-> diphosphate(3-) + GMP(3-) in the intracellular. GMP:diphosphate 5-phospho-alpha-D-ribosyltransferase (EC 2.4.2.22, 2.4.2.7, 2.4.2.8), encoded by MfeM64YM_0509 or MfeM64YM_0075 or MetaCyc_GH8M_526_MONOMER.
- guanosine + phosphate <-> GMP(3-) + H2O in the intracellular. Guanosine 5'-monophosphate phosphohydrolase (EC 3.1.3.1, 3.1.3.2, 3.1.3.25, 3.1.3.31, 3.1.3.5, 3.1.3.6, 3.6.1.11), no gene assigned.
- 5-phosphoribosyl diphosphate + 5-amino-4-imidazolecarboxyamide <-> diphosphate(3-) + 5-amino-1-(5-phospho-D-ribosyl)imidazole-4-carboxamide(2-) in the intracellular. 1-(5'-Phosphoribosyl)-5-amino-4-imidazolecarboxamide:pyrophosphate phosphoribosyltransferase (EC 2.4.2.7), encoded by MfeM64YM_0075.
- AMP + ATP <-> 2 ADP in the intracellular. ATP:AMP phosphotransferase (EC 2.7.4.3), encoded by MfeM64YM_0741 or MetaCyc_GH8M_772_MONOMER.
- hypoxanthine + 2-deoxy-alpha-D-ribose 1-phosphate(2-) <-> phosphate + 2'-deoxyinosine in the intracellular. Deoxyinosine:orthophosphate ribosyltransferase (EC 2.4.2.1, 2.4.2.4), encoded by MfeM64YM_0162 or MfeM64YM_0503.
- H(+) + H2O + 2'-deoxyadenosine <-> NH4(+) + 2'-deoxyinosine in the intracellular. Deoxyadenosine aminohydrolase (EC 3.5.4.17, 3.5.4.4), no gene assigned.
- 2 H(+) + carbamoyl phosphate(2-) + ADP <-> CO(2) + NH4(+) + ATP in the intracellular. ATP:carbamate phosphotransferase (EC 2.7.2.2), encoded by MfeM64YM_0521 or MetaCyc_GH8M_538_MONOMER.
- H(+) + H2O + guanine <-> NH4(+) + 9H-xanthine in the intracellular. Guanine aminohydrolase (EC 3.5.4.3), no gene assigned.
- H(+) + H2O + adenosine <-> NH4(+) + inosine in the intracellular. Adenosine aminohydrolase (EC 3.5.4.4), no gene assigned.
- hypoxanthine + alpha-D-ribose 1-phosphate(2-) <-> inosine + phosphate in the intracellular. inosine:phosphate alpha-D-ribosyltransferase (EC 2.4.2.1, 2.4.2.15, 2.4.2.44), encoded by MfeM64YM_0162 or MfeM64YM_0503.
- 9H-xanthine + alpha-D-ribose 1-phosphate(2-) <-> xanthosine + phosphate in the intracellular. Xanthosine:orthophosphate ribosyltransferase (EC 2.4.2.-, 2.4.2.1), encoded by MfeM64YM_0162 or MfeM64YM_0503 or MetaCyc_GH8M_169_MONOMER or MetaCyc_GH8M_520_MONOMER or MetaCyc_GH8M_1006_MONOMER.
- adenosine + phosphate <-> adenine + alpha-D-ribose 1-phosphate(2-) in the intracellular. Adenosine:phosphate alpha-D-ribosyltransferase (EC 2.4.2.1, 2.4.2.28), encoded by MfeM64YM_0162 or MfeM64YM_0503 or MetaCyc_GH8M_169_MONOMER or MetaCyc_GH8M_520_MONOMER or MetaCyc_GH8M_1006_MONOMER.
- adenine + 2-deoxy-alpha-D-ribose 1-phosphate(2-) <-> 2'-deoxyadenosine + phosphate in the intracellular. Deoxyadenosine:orthophosphate ribosyltransferase (EC 2.4.2.1, 2.4.2.4), encoded by MfeM64YM_0162 or MfeM64YM_0503 or MetaCyc_GH8M_169_MONOMER or MetaCyc_GH8M_520_MONOMER or MetaCyc_GH8M_1006_MONOMER.
- H2O + adenosine <-> adenine + beta-D-ribose in the intracellular. Adenosine ribohydrolase (EC 3.2.2.1, 3.2.2.7, 3.2.2.8), encoded by MfeM64YM_0162 or MfeM64YM_0503.
- guanine + alpha-D-ribose 1-phosphate(2-) <-> guanosine + phosphate in the intracellular. guanosine:phosphate alpha-D-ribosyltransferase (EC 2.4.2.1, 2.4.2.15), encoded by MfeM64YM_0162 or MfeM64YM_0503.
- ATP + ADP <-> ATP + ADP in the intracellular. ATP:ADP phosphatransferase (EC 2.4.2.12, 2.7.4.6, 3.6.4.10), encoded by MfeM64YM_0189.
- oxalurate + phosphate <-> carbamoyl phosphate(2-) + oxamate in the intracellular. Carbamoyl-phosphate:oxamate carbamoyltransferase (EC 2.1.3.5), no gene assigned.
- H(+) + oxalurate + NADPH <-> (-)-ureidoglycolate + NADP(+) in the intracellular. (S)-Ureidoglycolate:NADP+ oxidoreductase (EC 1.1.1.154), no gene assigned.

Genes: MfeM64YM_0189, MetaCyc_GH8M_199_MONOMER, MfeM64YM_0962, MetaCyc_GH8M_999_MONOMER, MfeM64YM_0632, MetaCyc_GH8M_650_MONOMER, MfeM64YM_0305, MfeM64YM_0306, MfeM64YM_0735, MfeM64YM_0002, MfeM64YM_0635, MfeM64YM_0872, MfeM64YM_0873, MfeM64YM_0971, MfeM64YM_0975, MfeM64YM_1029, MfeM64YM_0741, MetaCyc_GH8M_772_MONOMER, MfeM64YM_0075, MetaCyc_GH8M_81_MONOMER, MfeM64YM_0162, MfeM64YM_0503, MetaCyc_GH8M_169_MONOMER, MetaCyc_GH8M_520_MONOMER, MetaCyc_GH8M_1006_MONOMER, MfeM64YM_0509, MetaCyc_GH8M_526_MONOMER, MfeM64YM_0903, MetaCyc_GH8M_940_MONOMER, MfeM64YM_0521, MetaCyc_GH8M_538_MONOMER, MetaCyc_GH8M_900_MONOMER, MetaCyc_GH8M_527_MONOMER, MetaCyc_GH8M_528_MONOMER